# De Novo Triacylglycerol Biosynthesis TG(20:5(5Z,8Z,11Z,14Z,17Z)/22:1(13Z)/22:2(13Z,16Z)) (SMP0068204, PW069214)

Organism: Mus musculus
Category: Metabolite Pathway / Metabolic

## Description
A triglyceride (TG, triacylglycerol, TAG, or triacylglyceride) is an ester derived from glycerol and three fatty acids. Triglycerides are the main constituents of body fat in humans and other animals, as well as vegetable fat. They are also present in the blood to enable the bidirectional transference of adipose fat and blood glucose from the liver, and are a major component of human skin oils (Wikipedia). De novo biosynthesis of triglycerides is also known as the phosphatidic acid pathway, and it is mainly associated with the liver and adipose tissue. All membrane-localized enzymes are coloured dark green in the image. First, dihydroxyacetone phosphate (or glycerone phosphate) from glycolysis is used by the cytosolic enzyme glycerol-3-phosphate dehydrogenase [NAD(+)] to synthesize sn-glycerol 3-phosphate. Second, the mitochondrial outer membrane enzyme glycerol-3-phosphate acyltransferase esterifies an acyl-group to the sn-1 position of sn-glycerol 3-phosphate to form 1-acyl-sn-glycerol 3-phosphate (lysophosphatidic acid or LPA). The next three steps are localized to the endoplasmic reticulum membrane. The enzyme 1-acyl-sn-glycerol-3-phosphate acyltransferase converts LPA into phosphatidic acid (1,2-diacyl-sn-glycerol 3-phosphate) by esterifying an acyl-group to the sn-2 position of the glycerol backbone. Next, magnesium-dependent phosphatidate phosphatase catalyzes the conversion of phosphatidic acid into diacylglycerol. Last, the enzyme diacylglycerol O-acyltransferase synthesizes triacylglycerol from diacylglycerol and a fatty acyl-CoA.

## Steps
1. NADH + Dihydroxyacetone phosphate + Hydrogen Ion => NAD + Glycerol 3-phosphate; enzyme: Glycerol-3-phosphate dehydrogenase [NAD(+)], cytoplasmic (Gpd1)
2. Eicosapentaenoyl-CoA + Glycerol 3-phosphate => Coenzyme A + LPA(20:5(5Z,8Z,11Z,14Z,17Z)/0:0); enzyme: Glycerol-3-phosphate acyltransferase 1, mitochondrial (Gpam)
3. Transport: LPA(20:5(5Z,8Z,11Z,14Z,17Z)/0:0) [Mitochondrial Outer Membrane] => LPA(20:5(5Z,8Z,11Z,14Z,17Z)/0:0) [Endoplasmic Reticulum Membrane]
4. LPA(20:5(5Z,8Z,11Z,14Z,17Z)/0:0) + Erucoyl-CoA => Coenzyme A + PA(20:5(5Z,8Z,11Z,14Z,17Z)/22:1(13Z)); enzyme: 1-acyl-sn-glycerol-3-phosphate acyltransferase beta (Agpat2)
5. Water + PA(20:5(5Z,8Z,11Z,14Z,17Z)/22:1(13Z)) => DG(20:5(5Z,8Z,11Z,14Z,17Z)/22:1(13Z)/0:0) + Phosphate; enzyme: Phosphatidate phosphatase LPIN1 (Lpin1)
6. DG(20:5(5Z,8Z,11Z,14Z,17Z)/22:1(13Z)/0:0) + Docosadienoyl-CoA => Coenzyme A + TG(20:5(5Z,8Z,11Z,14Z,17Z)/22:1(13Z)/22:2(13Z,16Z)); enzyme: Diacylglycerol O-acyltransferase 1 (Dgat1)

## Linked pathways
Glycolysis via Dihydroxyacetone phosphate

## Proteins
Diacylglycerol O-acyltransferase 1 (Dgat1, Q9Z2A7); Glycerol-3-phosphate acyltransferase 1, mitochondrial (Gpam, Q61586); Phosphatidate phosphatase LPIN1 (Lpin1, Q91ZP3); 1-acyl-sn-glycerol-3-phosphate acyltransferase beta (Agpat2, Q8K3K7); Glycerol-3-phosphate dehydrogenase [NAD(+)], cytoplasmic (Gpd1, P13707)

## Metabolites
Coenzyme A; DG(20:5(5Z,8Z,11Z,14Z,17Z)/22:1(13Z)/0:0); Dihydroxyacetone phosphate; Docosadienoyl-CoA; Eicosapentaenoyl-CoA; Erucoyl-CoA; Glycerol 3-phosphate; Hydrogen Ion; LPA(20:5(5Z,8Z,11Z,14Z,17Z)/0:0); NAD; NADH; PA(20:5(5Z,8Z,11Z,14Z,17Z)/22:1(13Z)); Phosphate; TG(20:5(5Z,8Z,11Z,14Z,17Z)/22:1(13Z)/22:2(13Z,16Z)); Water

## References
PMID 8944226, PMID 3027100, PMID 3755721, PMID 3015943, PMID 11792863, PMID 11138012, PMID 16141072